One subsystem of 382_genome (pavan-kumar-s/community_modelling), a genome-scale metabolic model of an organism or community that the file does not name: 15 reactions and 2 genes.

reaction | equation | compartment | EC | gene rule | PMID
diacylglycerol kinase (n-C12:0) | ATP + 1,2-Diacyl-sn-glycerol didodecanoyl -> ADP + 1,2-didodecanoyl-sn-glycerol 3-phosphate | cytosol | 2.7.1.107 | NODE_1_2846997_2847362 | -
diacylglycerol kinase (n-C14:0) | ATP + 1,2-Diacyl-sn-glycerol ditetradecanoyl -> ADP + 1,2-ditetradecanoyl-sn-glycerol 3-phosphate | cytosol | 2.7.1.107 | NODE_1_2846997_2847362 | -
diacylglycerol kinase (n-C14:1) | ATP + 1,2-Diacyl-sn-glycerol ditetradec-7-enoyl -> ADP + 1,2-ditetradec-7-enoyl-sn-glycerol 3-phosphate | cytosol | 2.7.1.107 | NODE_1_2846997_2847362 | -
diacylglycerol kinase (n-C16:0) | ATP + 1,2-Diacyl-sn-glycerol dihexadecanoyl -> ADP + 1,2-dihexadecanoyl-sn-glycerol 3-phosphate | cytosol | 2.7.1.107 | NODE_1_2846997_2847362 | -
diacylglycerol kinase (n-C16:1) | ATP + 1,2-Diacyl-sn-glycerol dihexadec-9-enoyl -> ADP + 1,2-dihexadec-9-enoyl-sn-glycerol 3-phosphate | cytosol | 2.7.1.107 | NODE_1_2846997_2847362 | -
diacylglycerol kinase (n-C18:0) | ATP + 1,2-Diacyl-sn-glycerol dioctadecanoyl -> ADP + 1,2-dioctadecanoyl-sn-glycerol 3-phosphate | cytosol | 2.7.1.107 | NODE_1_2846997_2847362 | -
diacylglycerol kinase (n-C18:1) | ATP + 1,2-Diacyl-sn-glycerol dioctadec-11-enoyl -> ADP + 1,2-dioctadec-11-enoyl-sn-glycerol 3-phosphate | cytosol | 2.7.1.107 | NODE_1_2846997_2847362 | -
isoheptadecanoyl-Diacylglycerol kinase | ATP + 1,2-Diisoheptadecanoyl-sn-glycerol -> ADP + 1,2-diisoheptadecanoyl-sn-glycerol 3-phosphate | cytosol | 2.7.1.107 | NODE_1_2846997_2847362 | -
anteisoheptadecanoyl-Diacylglycerol kinase | ATP + 1,2-Dianteisoheptadecanoyl-sn-glycerol -> ADP + 1,2-dianteisoheptadecanoyl-sn-glycerol 3-phosphate | cytosol | 2.7.1.107 | NODE_1_2846997_2847362 | -
isotetradecanoyl-Diacylglycerol kinase | ATP + 1,2-Diisotetradecanoyl-sn-glycerol -> ADP + 1,2-diisotetradecanoyl-sn-glycerol 3-phosphate | cytosol | 2.7.1.107 | NODE_1_2846997_2847362 | -
isopentadecanoyl-Diacylglycerol kinase | ATP + 1,2-Diisopentadecanoyl-sn-glycerol -> ADP + 1,2-diisopentadecanoyl-sn-glycerol 3-phosphate | cytosol | 2.7.1.107 | NODE_1_2846997_2847362 | -
anteisopentadecanoyl-Diacylglycerol kinase | ATP + 1,2-Dianteisopentadecanoyl-sn-glycerol -> ADP + 1,2-dianteisopentadecanoyl-sn-glycerol 3-phosphate | cytosol | 2.7.1.107 | NODE_1_2846997_2847362 | -
isohexadecanoyl-Diacylglycerol kinase | ATP + 1,2-Diisohexadecanoyl-sn-glycerol -> ADP + 1,2-diisohexadecanoyl-sn-glycerol 3-phosphate | cytosol | 2.7.1.107 | NODE_1_2846997_2847362 | -
1,2-Diacyl-sn-glycerol 3-phosphate phosphohydrolase | H2O + 1,2-diacyl-sn-glycerol 3-phosphate -> Phosphate + H+ + 1,2-Diacyl-sn-glycerol | cytosol | 3.1.3.4 | NODE_2_496465_497226 | -
ATP:1,2-diacylglycerol 3-phosphotransferase | ATP + 1,2-Diacyl-sn-glycerol <-> ADP + 1,2-diacyl-sn-glycerol 3-phosphate | cytosol | 2.7.1.107 | NODE_1_2846997_2847362 | -

Genes: NODE_2_496465_497226, NODE_1_2846997_2847362

Subsystem: phosphatidate metabolism, as a signaling molecule